filtered-Reactions.tbl (DriesClose/Validation-PaRMMoSaHN): pyruvate fermentation to ethanol III
Organism: an organism or community that the file does not name
22 reactions and 8 genes.

1. Ethanol:NAD+ oxidoreductase, EC 1.1.1.1
   NAD + Ethanol <=> H+ + NADH + Acetaldehyde  (cytosol)
   Genes: HFBJIN_01535
   KEGG R00754; MetaNetX MNXR95725

2. acetaldehyde:NAD+ oxidoreductase (CoA-acetylating), EC 1.2.1.10
   NAD + CoA + Acetaldehyde <=> H+ + NADH + Acetyl-CoA  (cytosol)
   Genes: HFBJIN_19615
   KEGG R00228; MetaNetX MNXR95210

3. pyruvate ferredoxin oxidoreductase, EC 1.2.7.1, 1.2.7.2
   H+ + CO2 + Acetyl-CoA + 2 Reducedferredoxin <=> Pyruvate + CoA + 2 Oxidizedferredoxin  (cytosol)
   Genes: HFBJIN_07865 or HFBJIN_09570 or HFBJIN_22190

4. PDH2, EC 1.2.7.1, 1.2.7.2
   2 H+ + Pyruvate + CoA + FMN => CO2 + Acetyl-CoA + FMNH2  (cytosol)
   Genes: HFBJIN_07865 or HFBJIN_09570 or HFBJIN_22190

5. 2-oxobutanoate:ferredoxin 2-oxidoreductase (CoA-propionylating), EC 1.2.7.1, 1.2.7.2
   CoA + 2-Oxobutyrate + 2 Oxidizedferredoxin => H+ + CO2 + Propionyl-CoA + 2 Reducedferredoxin  (cytosol)
   Genes: HFBJIN_07865 or HFBJIN_09570 or HFBJIN_22190

6. Glycerol:NAD+ oxidoreductase, EC 1.1.1.1
   NAD + Glycerol <=> H+ + NADH + D-Glyceraldehyde  (cytosol)
   Genes: HFBJIN_01535 or HFBJIN_19080
   KEGG R01036; MetaNetX MNXR95709

7. butanal:NAD+ oxidoreductase (CoA-acylating), EC 1.2.1.57
   NAD + CoA + Butanal <=> H+ + NADH + Butyryl-CoA  (cytosol)
   Genes: HFBJIN_01535 or HFBJIN_19615
   KEGG R01172; MetaNetX MNXR96320

8. Retinol:NAD+ oxidoreductase, EC 1.1.1.1
   NAD + Retinol <=> H+ + NADH + Retinal  (cytosol)
   Genes: HFBJIN_01535
   KEGG R02124; MetaNetX MNXR103439

9. Propane-1,3-diol:NAD+ 1-oxidoreductase, EC 1.1.1.1
   H+ + NADH + Propanal <=> NAD + Optal  (cytosol)
   Genes: HFBJIN_01535 or HFBJIN_10030 or HFBJIN_23140
   KEGG R02377; MetaNetX MNXR95727

10. Phenylethylalcohol:NAD+ oxidoreductase, EC 1.1.1.1
   NAD + 2-phenylethanol <=> H+ + NADH + alpha-Tolualdehyde  (cytosol)
   Genes: HFBJIN_01535
   KEGG R02611; MetaNetX MNXR95722

11. 4-Hydroxyphenylethanol:NAD+ oxidoreductase, EC 1.1.1.1
   NAD + Tyrosol <=> H+ + NADH + 4-Hydroxyphenylacetaldehyde  (cytosol)
   Genes: HFBJIN_01535
   KEGG R04304; MetaNetX MNXR108795

12. rxn03282, EC 1.1.1.1
   NAD + 5beta-Cholestane-3alpha,7alpha,26-triol <=> H+ + NADH + 3alpha,7alpha-Dihydroxy-5beta-cholestan-26-al  (cytosol)
   Genes: HFBJIN_01535
   KEGG R04805; MetaNetX MNXR109129

13. 3,4-Dihydroxyphenylethyleneglycol:NAD+ oxidoreductase, EC 1.1.1.1
   NAD + 3,4-Dihydroxyphenylethyleneglycol <=> H+ + NADH + 3,4-Dihydroxymandelaldehyde  (cytosol)
   Genes: HFBJIN_01535
   KEGG R04880; MetaNetX MNXR94833

14. 3-Methylbutanol:NAD(P) oxidoreductase, EC 1.1.1.1
   NAD + Isoamyl alcohol <=> H+ + NADH + 3-Methylbutanal  (cytosol)
   Genes: HFBJIN_01535
   MetaNetX MNXR95720

15. 1-hydroxymethylnaphthalene:NAD+ oxidoreductase, EC 1.1.1.1
   NAD + 1-Naphthalenemethanol <=> H+ + NADH + 1-Naphthaldehyde  (cytosol)
   Genes: HFBJIN_01535
   KEGG R06917; MetaNetX MNXR110642

16. (2-naphthyl)methanol:NAD+ oxidoreductase, EC 1.1.1.1
   NAD + (2-Naphthyl)methanol <=> H+ + NADH + 2-Naphthaldehyde  (cytosol)
   Genes: HFBJIN_01535
   KEGG R06927; MetaNetX MNXR110652

17. Trichloroethanol:NAD+ oxidoreductase, EC 1.1.1.1
   H+ + NADH + Chloral hydrate => H2O + NAD + Trichloroethanol  (cytosol)
   Genes: HFBJIN_01535
   KEGG R07105; MetaNetX MNXR110813

18. alcophosphamide:NAD+ oxidoreductase, EC 1.1.1.1
   H+ + NADH + Aldophosphamide <=> NAD + Alcophosphamide  (cytosol)
   Genes: HFBJIN_01535
   KEGG R08281; MetaNetX MNXR111836

19. 2-phenyl-1,3-propanediol monocarbamate:NAD+ oxidoreductase, EC 1.1.1.1
   NAD + 2-Phenyl-1,3-propanediol monocarbamate <=> H+ + NADH + 3-Carbamoyl-2-phenylpropionaldehyde  (cytosol)
   Genes: HFBJIN_01535
   KEGG R08306; MetaNetX MNXR111858

20. 4-hydroxy-5-phenyltetrahydro-1,3-oxazin-2-one:NAD+ oxidoreductase, EC 1.1.1.1
   NAD + 4-Hydroxy-5-phenyltetrahydro-1,3-oxazin-2-one <=> H+ + NADH + 5-Phenyl-1,3-oxazinane-2,4-dione  (cytosol)
   Genes: HFBJIN_01535
   KEGG R08310; MetaNetX MNXR111862

21. trans-3-Chloro-2-propene-1-ol:NAD+ oxidoreductase, EC 1.1.1.1
   NAD + trans-3-Chloro-2-propene-1-ol <=> H+ + NADH + 3-Chloroallyl aldehyde  (cytosol)
   Genes: HFBJIN_01535
   KEGG R05233; MetaNetX MNXR109409

22. cis-3-Chloro-2-propene-1-ol:NAD+ oxidoreductase, EC 1.1.1.1
   NAD + cis-3-Chloro-2-propene-1-ol <=> H+ + NADH + cis-3-Chloroallyl aldehyde  (cytosol)
   Genes: HFBJIN_01535
   KEGG R05234; MetaNetX MNXR109410